A KEGG organism pathway
Organism: Helicobacter pylori oki898 (Prokaryotes > Bacteria > Campylobacterota > Helicobacter)
The steps and any description are KEGG's general ones. This genome's genes are matched to them by orthology.
Only part of this genome's gene assignments is listed here.

Genes:
- secA (HPOKI898_03110): preprotein translocase subunit SecA [K03070; EC 7.4.2.8]
- HPOKI898_06350: preprotein translocase subunit SecE [K03073]
- secF (HPOKI898_07930): preprotein translocase subunit SecF [K03074]
- HPOKI898_06670: preprotein translocase subunit SecG [K03075]
- HPOKI898_06890: preprotein translocase subunit SecY [K03076]
- HPOKI898_06075: signal recognition particle [K03106; EC 3.6.5.4]
- HPOKI898_03225: cell division protein FtsY [K03110]
- HPOKI898_04415: hypothetical protein [K03196; EC 7.4.2.8]
- HPOKI898_07920: preprotein translocase subunit YajC [K03210]
- HPOKI898_07325: insertase [K03217]

Name of this pathway: Bacterial secretion system - Helicobacter pylori oki898
KEGG pathway hpyj03070
Class: Environmental Information Processing > Membrane transport
